# De Novo Triacylglycerol Biosynthesis TG(i-21:0/12:0/13:0) (SMP0040739, PW041643)

Organism: Homo sapiens
Category: Metabolic

## Summary
A triglyceride (TG, triacylglycerol, TAG, or triacylglyceride) is an ester derived from glycerol and three fatty acids. Triglycerides are the main constituents of body fat in humans and other animals, as well as vegetable fat. They are also present in the blood to enable the bidirectional transference of adipose fat and blood glucose from the liver, and are a major component of human skin oils. (Wikipedia) De novo biosynthesis of triglycerides is also known as the phosphatidic acid pathway, and it is mainly associated with the liver and adipose tissue. All membrane-localized enzymes are coloured dark green in the image. First, dihydroxyacetone phosphate (or glycerone phosphate) from glycolysis is used by the cytosolic enzyme glycerol-3-phosphate dehydrogenase [NAD(+)] to synthesize sn-glycerol 3-phosphate. Second, the mitochondrial outer membrane enzyme glycerol-3-phosphate acyltransferase esterifies an acyl-group to the sn-1 position of sn-glycerol 3-phosphate to form 1-acyl-sn-glycerol 3-phosphate (lysophosphatidic acid or LPA). The next three steps are localized to the endoplasmic reticulum membrane. The enzyme 1-acyl-sn-glycerol-3-phosphate acyltransferase converts LPA into phosphatidic acid (1,2-diacyl-sn-glycerol 3-phosphate) by esterifying an acyl-group to the sn-2 position of the glycerol backbone. Next, magnesium-dependent phosphatidate phosphatase catalyzes the conversion of phosphatidic acid into diacylglycerol. Last, the enzyme diacylglycerol O-acyltransferase synthesizes triacylglycerol from diacylglycerol and a fatty acyl-CoA.

## Steps
1. NADH + Dihydroxyacetone phosphate + Hydrogen Ion => NAD + Glycerol 3-phosphate; catalyst: Glycerol-3-phosphate dehydrogenase [NAD(+)], cytoplasmic (GPD1)
2. Isoheneicosanoyl-CoA + Glycerol 3-phosphate => Coenzyme A + LPA(i-21:0/0:0); catalyst: Glycerol-3-phosphate acyltransferase 1, mitochondrial (GPAM)
3. LPA(i-21:0/0:0) + Lauroyl-CoA => Coenzyme A + PA(i-21:0/12:0); catalyst: 1-acyl-sn-glycerol-3-phosphate acyltransferase alpha (AGPAT1)
4. Water + PA(i-21:0/12:0) => DG(i-21:0/12:0/0:0) + Phosphate; catalyst: Phosphatidate phosphatase LPIN1 (LPIN1)
5. DG(i-21:0/12:0/0:0) + Tridecanoyl-CoA => Coenzyme A + TG(i-21:0/12:0/13:0); catalyst: Diacylglycerol O-acyltransferase 1 (DGAT1)

## Linked pathways
Glycolysis via Dihydroxyacetone phosphate

## Proteins
Glycerol-3-phosphate acyltransferase 1, mitochondrial (GPAM, Q9HCL2); Glycerol-3-phosphate dehydrogenase [NAD(+)], cytoplasmic (GPD1, P21695); 1-acyl-sn-glycerol-3-phosphate acyltransferase alpha (AGPAT1, Q99943); Diacylglycerol O-acyltransferase 1 (DGAT1, O75907); Phosphatidate phosphatase LPIN1 (LPIN1, Q14693)

## Metabolites
Coenzyme A; DG(i-21:0/12:0/0:0); Dihydroxyacetone phosphate; Glycerol 3-phosphate; Hydrogen Ion; Isoheneicosanoyl-CoA; LPA(i-21:0/0:0); Lauroyl-CoA; NAD; NADH; PA(i-21:0/12:0); Phosphate; TG(i-21:0/12:0/13:0); Tridecanoyl-CoA; Water

## References
PMID 18238778, PMID 21873652, PMID 16214399, PMID 8944226, PMID 24549054, PMID 7772607, PMID 14702039, PMID 17974005